One subsystem of AGORA2 Escherichia coli P0304816 14, a genome-scale metabolic model of Escherichia coli P0304816 14, version 2.01: 33 reactions and 41 genes.

reaction | equation | compartment | EC | gene rule | PMID
6-phospho-beta-glucosidase | Water + Salicin 6-phosphate -> 2-(Hydroxymethyl)phenol + D-Glucose 6-phosphate | cytosol | 3.2.1.86 | ECP030481614_RS03700 or ECP030481614_RS07520 or ECP030481614_RS14180 | -
alpha-D-Glucose 6-phosphate ketol-isomerase | D-Glucose 6-phosphate <-> beta-D-glucose 6-phosphate | cytosol | 5.3.1.9 | ECP030481614_RS02150 | -
beta-D-Glucose 6-phosphate ketol-isomerase | beta-D-glucose 6-phosphate <-> D-Fructose 6-phosphate | cytosol | 5.3.1.9 | ECP030481614_RS02150 | -
Phosphofructokinase | ATP + D-Fructose 6-phosphate -> ADP + D-Fructose 1,6-bisphosphate + proton | cytosol | 2.7.1.11 | 1116190.3.2269_23.peg or 1116190.3.4527_22.peg | -
Fructose-Bisphosphate Aldolase | D-Fructose 1,6-bisphosphate <-> Dihydroxyacetone phosphate + Glyceraldehyde 3-phosphate | cytosol | 4.1.2.13 | 1116190.3.2658_4.peg or 1116190.3.3523_5.peg | -
Triose-Phosphate Isomerase | Dihydroxyacetone phosphate <-> Glyceraldehyde 3-phosphate | cytosol | 5.3.1.1 | 1116190.3.4530_45.peg | -
Glyceraldehyde-3-Phosphate Dehydrogenase | Glyceraldehyde 3-phosphate + Nicotinamide adenine dinucleotide + hydrogenphosphate <-> 3-Phospho-D-glyceroyl phosphate + proton + Nicotinamide adenine dinucleotide - reduced | cytosol | 1.2.1.12, 1.2.1.59 | 1116190.3.1972_11.peg | -
Acylphosphatase | 3-Phospho-D-glyceroyl phosphate + Water -> 3-Phospho-D-glycerate + proton + hydrogenphosphate | cytosol | 3.6.1.7 | ECP030481614_RS17380 | -
Phosphoglycerate Kinase | 3-Phospho-D-glycerate + ATP <-> 3-Phospho-D-glyceroyl phosphate + ADP | cytosol | 2.7.2.3 | 1116190.3.3524_30.peg | -
Phosphoglycerate Mutase | D-Glycerate 2-phosphate <-> 3-Phospho-D-glycerate | cytosol | 5.4.2.1, 5.4.2.11, 5.4.2.12 | 1116190.3.1128_33.peg or 1116190.3.5062_33.peg | -
Fructose-Bisphosphatase | D-Fructose 1,6-bisphosphate + Water -> D-Fructose 6-phosphate + hydrogenphosphate | cytosol | 3.1.3.11 | 1116190.3.3533_10.peg or 1116190.3.4536_10.peg or 1116190.3.4843_8.peg | -
Glucose-6-Phosphate Isomerase | D-Glucose 6-phosphate <-> D-Fructose 6-phosphate | cytosol | 5.3.1.9 | 1116190.3.4634_27.peg | -
phosphoglucomutase | beta D-Glucose 1-phosphate <-> beta-D-glucose 6-phosphate | cytosol | 5.4.2.2 | ECP030481614_RS15030 | -
Phosphoglucomutase | D-Glucose 1-phosphate <-> D-Glucose 6-phosphate | cytosol | 5.4.2.2, 5.4.2.5, 5.4.2.8 | ECP030481614_RS18875 | -
Salicin 6 phosphate glucohydrolase | Water + Salicin 6-phosphate -> 2-(Hydroxymethyl)phenol + beta-D-glucose 6-phosphate | cytosol | 3.2.1.86 | ECP030481614_RS08745 or (ECP030481614_RS03700 or ECP030481614_RS14180 or ECP030481614_RS07520) | -
Arbutin 6-phosphate glucohydrolase | Arbutin 6-phosphate + Water -> D-Glucose 6-phosphate + Hydroquinone | cytosol | 3.2.1.86 | ECP030481614_RS07520 or ECP030481614_RS14180 or ECP030481614_RS03700 | -
Arbutin 6-phosphate glucohydrolase | Arbutin 6-phosphate + Water -> beta-D-glucose 6-phosphate + Hydroquinone | cytosol | 3.2.1.86 | ECP030481614_RS08745 or (ECP030481614_RS07520 or ECP030481614_RS14180 or ECP030481614_RS03700) | -
Acetyl Coenzyme A Synthetase | Acetate + ATP + Coenzyme A -> Acetyl-CoA + AMP + Diphosphate | cytosol | 6.2.1.1 | ECP030481614_RS01935 | -
pyruvate dehydrogenase (dihydrolipoamide) reversible | S-Acetyldihydrolipoamide + Coenzyme A <-> Acetyl-CoA + dihydrolipoamide | cytosol | 2.3.1.12 | ECP030481614_RS21835 | -
pyruvate dehydrogenase (dihydrolipoamide dehydrogenase) | dihydrolipoamide + Nicotinamide adenine dinucleotide -> proton + lipoamide + Nicotinamide adenine dinucleotide - reduced | cytosol | 1.8.1.4 | ECP030481614_RS21830 or ECP030481614_RS21830 or ECP030481614_RS20850 | -
alcohol dehydrogenase (ethanol) | Ethanol + Nicotinamide adenine dinucleotide <-> Acetaldehyde + proton + Nicotinamide adenine dinucleotide - reduced | cytosol | 1.1.1.1, 1.1.1.71 | ECP030481614_RS04345 or ECP030481614_RS19740 or ECP030481614_RS15440 or ECP030481614_RS28680 or ECP030481614_RS20690 | -
6-phospho-beta-glucosidase | 6-Phospho-beta-D-glucosyl-(1,4)-D-glucose + Water -> D-Glucose 6-phosphate + D-glucose | cytosol | 3.2.1.86 | ECP030481614_RS03700 or ECP030481614_RS07520 or ECP030481614_RS14180 | -
aldose 1-epimerase (glucose), reversible | beta D-glucose <-> D-glucose | cytosol | 5.1.3.3 | ECP030481614_RS18450 | -
Hexokinase (D-Glucose:ATP) | ATP + D-glucose -> ADP + D-Glucose 6-phosphate + proton | cytosol | 2.7.1.1, 2.7.1.2 | ECP030481614_RS10190 | -
Enolase | D-Glycerate 2-phosphate <-> Water + Phosphoenolpyruvate | cytosol | 4.2.1.11 | 1116190.3.3299_3.peg | -
Pyruvate Kinase | ADP + proton + Phosphoenolpyruvate -> ATP + Pyruvate | cytosol | 2.7.1.40 | 1116190.3.2220_36.peg or 1116190.3.2413_36.peg | -
L-Lactate Dehydrogenase | L-lactate + Nicotinamide adenine dinucleotide <-> proton + Nicotinamide adenine dinucleotide - reduced + Pyruvate | cytosol | 1.1.1.27 | ECP030481614_RS04255 | -
phosphoenolpyruvate synthase | ATP + Water + Pyruvate -> AMP + 2 proton + Phosphoenolpyruvate + hydrogenphosphate | cytosol | 2.7.9.2 | ECP030481614_RS13370 | -
fructose-1-phosphate kinase | ATP + D-Fructose 1-phosphate -> ADP + D-Fructose 1,6-bisphosphate + proton | cytosol | 2.7.1.56 | ECP030481614_RS11145 and unknown gene | -
Glucose-1-phosphatase, irreversible | D-Glucose 1-phosphate + Water -> D-glucose + hydrogenphosphate | cytosol | - | ECP030481614_RS16955 | -
glucose-1-phosphate adenylyltransferase | ATP + D-Glucose 1-phosphate + proton -> ADP alpha-D-glucoside(2-) + Diphosphate | cytosol | 2.7.7.27 | unknown gene and ECP030481614_RS05140 | -
ATPD-glucose 6-phosphotransferase | ATP + beta D-glucose -> ADP + beta-D-glucose 6-phosphate + proton | cytosol | 2.7.1.1 | ECP030481614_RS10190 | -
Phosphofructokinase | ATP + D-Tagatose 6-phosphate -> ADP + proton + D-Tagatose 1,6-biphosphate | cytosol | 2.7.1.11 | (ECP030481614_RS11145 and unknown gene) or ECP030481614_RS02665 | -

Subsystem: Glycolysis/gluconeogenesis